Phenylalanine metabolism in an organism or community that the file does not name
Subsystem of XR_BF (itsamit/BovineGut), a genome-scale metabolic model of an organism or community that the file does not name. It holds 7 reactions and 9 genes.
The model file names no subsystems; reactions are grouped by the subsystem or pathway that their identifiers have in BiGG, VMH, KEGG or MetaCyc, so a group may be only a fragment of its pathway.

reaction | equation | compartment | EC | gene rule | PMID
2 Hydroxy 6 oxonona 2 4 diene 1 9 dioate succinylhydrolase | 2-Hydroxy-6-oxonona-2,4-diene-1,9-dioate + H2O -> Succinate + H+ + Oxopent-4-enoate | c0bf | 3.7.1.-, 3.7.1.14 | fig|6666666.1032887.peg.2174 | -
2-hydroxy-6-ketononotrienedioate hydrolase | 2-Hydroxy-6-ketononatrienedioate + H2O -> H+ + Fumarate + Oxopent-4-enoate | c0bf | 3.7.1.-, 3.7.1.14 | fig|6666666.1032887.peg.2174 | -
L-Phenylalanine:2-oxoglutarate aminotransferase | 2-Oxoglutarate + L-Phenylalanine <-> L-Glutamate + Phenylpyruvate | c0bf | 2.6.1.1, 2.6.1.5, 2.6.1.57 | fig|6666666.1032887.peg.4031 or (unknown gene and (fig|6666666.1032887.peg.1910 or fig|6666666.1032887.peg.3598)) | -
L-Phenylalanine,tetrahydrobiopterin:oxygen oxidoreductase (4-hydroxylating) | Tetrahydrobiopterin + O2 + L-Phenylalanine -> Dihydrobiopterin + H2O + L-Tyrosine | c0bf | 1.14.16.1 | - | -
2 Hydroxy 6 oxonona 2 4 diene 1 9 dioate succinylhydrolase | 2-Hydroxy-6-oxonona-2,4-diene-1,9-dioate + H2O -> Succinate + H+ + Oxopent-4-enoate | c0pr | 3.7.1.-, 3.7.1.14 | fig|6666666.670881.peg.1149 | -
2-hydroxy-6-ketononotrienedioate hydrolase | 2-Hydroxy-6-ketononatrienedioate + H2O -> H+ + Fumarate + Oxopent-4-enoate | c0pr | 3.7.1.-, 3.7.1.14 | fig|6666666.670881.peg.1149 | -
L-Phenylalanine:2-oxoglutarate aminotransferase | 2-Oxoglutarate + L-Phenylalanine <-> L-Glutamate + Phenylpyruvate | c0pr | 2.6.1.1, 2.6.1.5, 2.6.1.57 | fig|6666666.670881.peg.1239 or (fig|6666666.670881.peg.392 and fig|6666666.670881.peg.3043) or fig|6666666.670881.peg.84 | -

Genes: fig|6666666.1032887.peg.2174, fig|6666666.1032887.peg.4031, fig|6666666.1032887.peg.1910, fig|6666666.1032887.peg.3598, fig|6666666.670881.peg.1149, fig|6666666.670881.peg.1239, fig|6666666.670881.peg.392, fig|6666666.670881.peg.3043, fig|6666666.670881.peg.84